Organism: Saccharomyces cerevisiae S288C
Source: YMDB

Reactions of these enzymes among the pathway's metabolites:
1. PA(10:0/15:0) + Hydrogen Ion + Cytidine triphosphate => Pyrophosphate + CDP-DG(10:0/15:0); enzyme: Phosphatidate cytidylyltransferase (CDS1), Phosphatidate cytidylyltransferase, mitochondrial (TAM41)
2. CDP-DG(10:0/15:0) + Glycerol 3-phosphate => PGP(16:0/16:0) + Hydrogen Ion + Cytidine monophosphate; enzyme: CDP-diacylglycerol--glycerol-3-phosphate 3-phosphatidyltransferase (PGS1)
3. PGP(16:0/16:0) + water => phosphate + PG(16:0/16:0); enzyme: Phosphatidylglycerophosphatase GEP4, mitochondrial (GEP4)
4. PG(16:0/16:0) + CDP-DG(15:1(9Z)/22:0) => Cytidine monophosphate + Hydrogen Ion + CL(10:0/15:0/15:1(9Z)/22:0); enzyme: Cardiolipin synthase (CRD1)
5. CL(10:0/15:0/15:1(9Z)/22:0) => 1-MLCL(0:0/10:0/15:0/15:1(9Z)); enzyme: Cld1p (N1P9W4)
6. 2-MLCL(10:0/15:0/15:1(9Z)/0:0) => CL(10:0/15:0/15:1(9Z)/22:0); enzyme: Taz1p (N1NWI7)

Proteins:
Probable 1-acyl-sn-glycerol-3-phosphate acyltransferase (SLC1, YDL052C, P33333); Glycerol-3-phosphate O-acyltransferase 1 (GPT1, YBL011W, P32784); Glycerol-3-phosphate O-acyltransferase 2 (GPT2, YKR067W, P36148); Lysophospholipid acyltransferase (ALE1, YOR175C, Q08548); CDP-diacylglycerol--glycerol-3-phosphate 3-phosphatidyltransferase (PGS1, YCL004W, P25578); Phosphatidate cytidylyltransferase (CDS1, YBR029C, P38221); Cardiolipin synthase (CRD1, YDL142C, Q07560); Lipase 5 (TGL5, YOR081C, Q12043); Lipase 4 (TGL4, YKR089C, P36165); Phosphatidylglycerophosphatase GEP4, mitochondrial (GEP4, YHR100C, P38812); Taz1p (N1NWI7); Cld1p (N1P9W4); Mitochondrial distribution and morphology protein 35 (MDM35, YKL053C-A, O60200); Mitochondrial distribution and morphology protein 10 (MDM10, YAL010C, P18409); Maintenance of mitochondrial morphology protein 1 (MMM1, YLL006W, P41800); Mitochondrial distribution and morphology protein 34 (MDM34, YGL219C, P53083); Phosphatidate cytidylyltransferase, mitochondrial (TAM41, YGR046W, P53230); Protein UPS1, mitochondrial (UPS1, YLR193C, Q05776); Lysophosphatidic acid:oleoyl-CoA acyltransferase 1 (LOA1, YPR139C, Q06508); Mitochondrial distribution and morphology protein 12 (MDM12, YOL009C, Q92328)

Metabolites:
Coenzyme A; Glycerol 3-phosphate; Pyrophosphate; LPA(16:0/0:0); Cytidine triphosphate; Palmityl-CoA; Dihydroxyacetone phosphate; Cytidine monophosphate; NADPH; NADP; hexadec-2-enoyl-CoA; palmitoyl-CoA; hydron; water; phosphate; PA(16:0/16:1(9Z)); CL(10:0/15:0/15:1(9Z)/22:0); 1-MLCL(0:0/10:0/15:0/15:1(9Z)); 2-MLCL(10:0/15:0/15:1(9Z)/0:0); CDP-DG(10:0/15:0); CDP-DG(15:1(9Z)/22:0); PA(10:0/15:0); PGP(16:0/16:0); PG(16:0/16:0); Glycerone phosphate

Pathway: Cardiolipin Biosynthesis CL(10:0/15:0/15:1(9Z)/22:0) (PW004789)